# Homologous recombination - Methylorubrum extorquens PA1
KEGG pathway mex03440
Organism: Methylorubrum extorquens PA1 (Prokaryotes > Bacteria > Alphaproteobacteria > Methylorubrum)
Projected from a reference pathway through KEGG orthologs, so not all of it need apply to this organism.
Class: Genetic Information Processing > Replication and repair

## Genes
  Mext_2762: single-stranded-DNA-specific exonuclease RecJ [K07462; EC 3.1.-.-]
  Mext_2243: single-strand binding protein [K03111]
  Mext_0003: DNA replication and repair protein RecF [K03629]
  Mext_1051: DNA repair protein RecO [K03584]
  Mext_1638: recombination protein RecR [K06187]
  Mext_2601: recA protein [K03553]
  Mext_2471: DNA polymerase I [K02335; EC 2.7.7.7]
  Mext_0964: Holliday junction DNA helicase RuvA [K03550]
  Mext_4768: Holliday junction DNA helicase RuvB [K03551; EC 5.6.2.4]
  Mext_0962: crossover junction endodeoxyribonuclease RuvC [K01159; EC 3.1.21.10]
  Mext_4161: DEAD/DEAH box helicase domain protein [K03655; EC 5.6.2.4]
  Mext_0009: helicase, RecD/TraA family [K03581; EC 3.1.11.5]
  Mext_1048: DNA polymerase III, alpha subunit [K02337; EC 2.7.7.7]
  Mext_0002: DNA polymerase III, beta subunit [K02338; EC 2.7.7.7]
  Mext_1861: DNA polymerase III, subunits gamma and tau [K02343; EC 2.7.7.7]
  Mext_1587: DNA polymerase III, delta subunit [K02340; EC 2.7.7.7]
  Mext_4190: DNA-directed DNA polymerase [K02341; EC 2.7.7.7]
  Mext_1485: DNA polymerase III, epsilon subunit [K02342; EC 2.7.7.7]
  Mext_0325: Exonuclease RNase T and DNA polymerase III [K02342; EC 2.7.7.7]
  Mext_4656: DNA polymerase III chi subunit HolC [K02339; EC 2.7.7.7]
  Mext_1010: primosomal protein N' [K04066; EC 5.6.2.4]
